AGORA 1.03 Bifidobacterium longum infantis 157F-NC: Cell wall biosynthesis
Organism: Bifidobacterium longum infantis 157F-NC
28 reactions and 15 genes.

1. glucosamine-1-phosphate N-acetyltransferase (G1PACT), EC 2.3.1.157, 2.3.1.4
   Acetyl-CoA + D-Glucosamine 1-phosphate => N-Acetyl-D-glucosamine 1-phosphate + Coenzyme A + proton  (cytosol)
   Genes: 565040.3.peg.688

2. glutamine synthetase (uaaAgld) (GLNSP1), EC 6.3.1.2
   ATP + Ammonium + Undecaprenyl-diphospho-N-acetylmuramoyl-(N-acetylglucosamine)-L-alanyl-D-glutamyl-L-lysyl-D-alanyl-D-alanine => ADP + proton + hydrogenphosphate + Undecaprenyl-diphospho-N-acetylmuramoyl-(N-acetylglucosamine)-L-alanyl-D-glutaminyl-L-lysyl-D-alanyl-D-alanine  (cytosol)
   Genes: 565040.3.peg.1378 or 565040.3.peg.576

3. phosphoglucosamine mutase (PGAMT), EC 5.4.2.10
   D-Glucosamine 1-phosphate <=> D-Glucosamine 6-phosphate  (cytosol)
   Genes: 565040.3.peg.453

4. DTDP-4-Dehydrorhamnose 3, 5-Epimerase (TDPDRE), EC 5.1.3.13
   dTDP-4-dehydro-6-deoxy-alpha-D-glucose(2-) => dTDP-4-dehydro-6-deoxy-L-mannose(2-)  (cytosol)
   Genes: 565040.3.peg.1918

5. myristoyl-lipoteichoic acid synthesis (n=24), linked, N-acetylglucosamine substituted (TECA5S140)
   Myristoyllipoteichoic acid (n=24), linked, unsubstituted + 24 UDP-N-acetyl-alpha-D-glucosamine(2-) <=> 24 proton + Myristoyllipoteichoic acid (n=24), linked, N-acetyl-D-glucosamine + 24 UDP  (cytosol)
   Genes: 565040.3.peg.1639

6. palmitoyl-lipoteichoic acid synthesis (n=24), linked, N-acetylglucosamine substituted (TECA5S160)
   Palmitoyllipoteichoic acid (n=24), linked, unsubstituted + 24 UDP-N-acetyl-alpha-D-glucosamine(2-) <=> 24 proton + Palmitoyllipoteichoic acid (n=24), linked, N-acetyl-D-glucosamine + 24 UDP  (cytosol)
   Genes: 565040.3.peg.1639

7. stearoyl-lipoteichoic acid synthesis (n=24), linked, N-acetylglucosamine substituted (TECA5S180)
   Stearoyllipoteichoic acid (n=24), linked, unsubstituted + 24 UDP-N-acetyl-alpha-D-glucosamine(2-) <=> 24 proton + Stearoyllipoteichoic acid (n=24), linked, N-acetyl-D-glucosamine + 24 UDP  (cytosol)
   Genes: 565040.3.peg.1639

8. anteisopentadecanoyl-lipoteichoic acid synthesis (n=24), linked, N-acetylglucosamine substituted (TECA5SAI15)
   Anteisopentadecanoyllipoteichoic acid (n=24), linked, unsubstituted + 24 UDP-N-acetyl-alpha-D-glucosamine(2-) <=> Anteisopentadecanoyllipoteichoic acid (n=24), linked, N-acetyl-D-glucosamine + 24 proton + 24 UDP  (cytosol)
   Genes: 565040.3.peg.1639

9. anteisoheptadecanoyl-lipoteichoic acid synthesis (n=24), linked, N-acetylglucosamine substituted (TECA5SAI17)
   Anteisoheptadecanoyllipoteichoic acid (n=24), linked, unsubstituted + 24 UDP-N-acetyl-alpha-D-glucosamine(2-) <=> Anteisoheptadecanoyllipoteichoic acid (n=24), linked, N-acetyl-D-glucosamine + 24 proton + 24 UDP  (cytosol)
   Genes: 565040.3.peg.1639

10. isotetradecanoyl-lipoteichoic acid synthesis (n=24), linked, N-acetylglucosamine substituted (TECA5SI14)
   Isotetradecanoyllipoteichoic acid (n=24), linked, unsubstituted + 24 UDP-N-acetyl-alpha-D-glucosamine(2-) <=> 24 proton + Isotetradecanoyllipoteichoic acid (n=24), linked, N-acetyl-D-glucosamine + 24 UDP  (cytosol)
   Genes: 565040.3.peg.1639

11. isopentadecanoyl-lipoteichoic acid synthesis (n=24), linked, N-acetylglucosamine substituted (TECA5SI15)
   Isopentadecanoyllipoteichoic acid (n=24), linked, unsubstituted + 24 UDP-N-acetyl-alpha-D-glucosamine(2-) <=> 24 proton + Isopentadecanoyllipoteichoic acid (n=24), linked, N-acetyl-D-glucosamine + 24 UDP  (cytosol)
   Genes: 565040.3.peg.1639

12. isohexadecanoyl-lipoteichoic acid synthesis (n=24), linked, N-acetylglucosamine substituted (TECA5SI16)
   Isohexadecanoyllipoteichoic acid (n=24), linked, unsubstituted + 24 UDP-N-acetyl-alpha-D-glucosamine(2-) <=> 24 proton + Isohexadecanoyllipoteichoic acid (n=24), linked, N-acetyl-D-glucosamine + 24 UDP  (cytosol)
   Genes: 565040.3.peg.1639

13. isoheptadecanoyl-lipoteichoic acid synthesis (n=24), linked, N-acetylglucosamine substituted (TECA5SI17)
   Isoheptadecanoyllipoteichoic acid (n=24), linked, unsubstituted + 24 UDP-N-acetyl-alpha-D-glucosamine(2-) <=> 24 proton + Isoheptadecanoyllipoteichoic acid (n=24), linked, N-acetyl-D-glucosamine + 24 UDP  (cytosol)
   Genes: 565040.3.peg.1639

14. UDP-N-acetylenolpyruvoylglucosamine reductase (UAPGR), EC 1.3.1.98
   proton + Nicotinamide adenine dinucleotide phosphate - reduced + UDP-N-acetyl-3-O-(1-carboxyvinyl)-D-glucosamine => Nicotinamide adenine dinucleotide phosphate + UDP-N-acetylmuramate  (cytosol)
   Genes: 565040.3.peg.1809

15. UDP-N-acetylmuramoyl-L-alanine synthetase (UAMAS), EC 6.3.2.8
   L-alanine + ATP + UDP-N-acetylmuramate => ADP + proton + hydrogenphosphate + UDP-N-acetylmuramoyl-L-alanine  (cytosol)
   Genes: 565040.3.peg.1354

16. UDP-N-acetylmuramoyl-L-alanyl-D-glutamate synthetase (UAMAGS), EC 6.3.2.9
   ATP + D-Glutamate + UDP-N-acetylmuramoyl-L-alanine => ADP + proton + hydrogenphosphate + UDP-N-acetylmuramoyl-L-alanyl-D-glutamate  (cytosol)
   Genes: 565040.3.peg.1357

17. UDP-N-acetylmuramoyl-L-alanyl-D-glutamyl-meso-2,6-diaminopimelate synthetase (UAAGDS), EC 6.3.2.13
   meso-2,6-Diaminoheptanedioate + ATP + UDP-N-acetylmuramoyl-L-alanyl-D-glutamate => ADP + proton + hydrogenphosphate + UDP-N-acetylmuramoyl-L-alanyl-D-gamma-glutamyl-meso-2,6-diaminopimelate  (cytosol)
   Genes: 565040.3.peg.1360

18. UDP-N-acetylmuramoyl-L-alanyl-D-glutamyl-meso-2,6-diaminopimeloyl-D-alanyl-D-alanine synthetase (UGMDDS), EC 6.3.2.10
   D-Alanyl-D-alanine + ATP + UDP-N-acetylmuramoyl-L-alanyl-D-gamma-glutamyl-meso-2,6-diaminopimelate => ADP + proton + hydrogenphosphate + UDP-N-acetylmuramoyl-L-alanyl-D-glutamyl-meso-2,6-diaminopimeloyl-D-alanyl-D-alanine  (cytosol)
   Genes: 565040.3.peg.1359

19. phospho-N-acetylmuramoyl-pentapeptide-transferase (meso-2,6-diaminopimelate) (PAPPT3), EC 2.7.8.13
   Undecaprenyl phosphate + UDP-N-acetylmuramoyl-L-alanyl-D-glutamyl-meso-2,6-diaminopimeloyl-D-alanyl-D-alanine => Undecaprenyl-diphospho-N-acetylmuramoyl-L-alanyl-D-glutamyl-meso-2,6-diaminopimeloyl-D-alanyl-D-alanine + UMP  (cytosol)
   Genes: 565040.3.peg.1358

20. UDP-N-acetylglucosamine-N-acetylmuramyl-(pentapeptide)pyrophosphoryl-undecaprenol N-acetylglucosamine transferase (UAGPT3), EC 2.4.1.227
   UDP-N-acetyl-alpha-D-glucosamine(2-) + Undecaprenyl-diphospho-N-acetylmuramoyl-L-alanyl-D-glutamyl-meso-2,6-diaminopimeloyl-D-alanyl-D-alanine => proton + Undecaprenyl-diphospho-N-acetylmuramoyl-(N-acetylglucosamine)-L-ala-D-glu-meso-2,6-diaminopimeloyl-D-ala-D-ala + UDP  (cytosol)
   Genes: 565040.3.peg.1355

21. glutamine synthetase (uaagmda) (GLNSP3), EC 6.3.1.2
   ATP + Ammonium + Undecaprenyl-diphospho-N-acetylmuramoyl-(N-acetylglucosamine)-L-ala-D-glu-meso-2,6-diaminopimeloyl-D-ala-D-ala => ADP + proton + hydrogenphosphate + Undecaprenyl-diphospho-N-acetylmuramoyl-(N-acetylglucosamine)-L-alanyl-D-glutaminyl-meso-2,6-diaminopimeloyl-D-alanyl-D-alanine  (cytosol)
   Genes: 565040.3.peg.1378 or 565040.3.peg.576

22. Peptidoglycan subunit synthesis (PEPGLY)
   Peptidoglycan polymer (n-1 subunits) + proton + Undecaprenyl-diphospho-N-acetylmuramoyl-(N-acetylglucosamine)-L-ala-D-glu-meso-2,6-diaminopimeloyl-D-ala-D-ala => Peptidoglycan polymer (n subunits) + carbon dioxide + Undecaprenyl diphosphate  (cytosol)
   Genes: 565040.3.peg.145

23. undecaprenyl-diphosphatase (UDCPDP)
   Water + Undecaprenyl diphosphate => proton + hydrogenphosphate + Undecaprenyl phosphate  (cytosol)
   Genes: 565040.3.peg.1056

24. UDP-N-acetylglucosamine:undecaprenylphosphate N-acetylglucosamine -1-phosphate transferase (ACGAMT)
   UDP-N-acetyl-alpha-D-glucosamine(2-) + Undecaprenyl phosphate => UMP + Undecaprenyl diphospho N-acetyl-glucosamine  (cytosol)
   Genes: 565040.3.peg.1639

25. phospho-N-acetylmuramoyl-pentapeptide-transferase (gamma-glutamate) (PAPPT2), EC 2.7.8.13
   UDP-N-acetylmuramoyl-L-alanyl-gamma-D-glutamyl-L-lysyl-D-alanyl-D-alanine + Undecaprenyl phosphate => Undecaprenyl-diphospho-N-acetylmuramoyl-L-alanyl-gamma-D-glutamyl-L-lysyl-D-alanyl-D-alanine + UMP  (cytosol)
   Genes: 565040.3.peg.1358

26. UDP-N-acetylglucosamine-N-acetylmuramyl-(pentapeptide)pyrophosphoryl-undecaprenol N-acetylglucosamine transferase (UAGPT2), EC 2.4.1.227
   Undecaprenyl-diphospho-N-acetylmuramoyl-L-alanyl-gamma-D-glutamyl-L-lysyl-D-alanyl-D-alanine + UDP-N-acetyl-alpha-D-glucosamine(2-) => proton + Undecaprenyl-diphospho-N-acetylmuramoyl-(N-acetylglucosamine)-L-alanyl-gamma-D-glutamyl-L-lysyl-D-alanyl-D-alanine + UDP  (cytosol)
   Genes: 565040.3.peg.1355

27. glutamine synthetase (uaaGgla) (GLNSP2), EC 6.3.1.2, 6.3.5.-
   ATP + Ammonium + Undecaprenyl-diphospho-N-acetylmuramoyl-(N-acetylglucosamine)-L-alanyl-gamma-D-glutamyl-L-lysyl-D-alanyl-D-alanine => ADP + proton + hydrogenphosphate + Undecaprenyl-diphospho-N-acetylmuramoyl-(N-acetylglucosamine)-L-alanyl-D-isoglutaminyl-L-lysyl-D-alanyl-D-alanine  (cytosol)
   Genes: 565040.3.peg.1378 or 565040.3.peg.576

28. Undecaprenyl diphosphate synthase (UDCPDPS), EC 2.5.1, 2.5.1.31, 2.5.1.
   Farnesyl diphosphate + 8 Isopentenyl diphosphate => 8 Diphosphate + Undecaprenyl diphosphate  (cytosol)

Genes: 565040.3.peg.1639, 565040.3.peg.688, 565040.3.peg.1378, 565040.3.peg.576, 565040.3.peg.1358, 565040.3.peg.145, 565040.3.peg.453, 565040.3.peg.1918, 565040.3.peg.1360, 565040.3.peg.1355, 565040.3.peg.1357, 565040.3.peg.1354, 565040.3.peg.1809, 565040.3.peg.1056, 565040.3.peg.1359